Lysine metabolism in Streptococcus pneumoniae GA60132
Subsystem of AGORA2 Streptococcus pneumoniae GA60132, a genome-scale metabolic model of Streptococcus pneumoniae GA60132, version 2.01. It holds 8 reactions and 8 genes.

1. 4-hydroxy-tetrahydrodipicolinate synthase (4HTHDS)
   L-Aspartate 4-semialdehyde + Pyruvate <=> 4-hydroxy-tetrahydrodipicolinate + H2O + H+  (cytosol)
   Genes: 1131627.3.1076.peg or 1131627.3.1802.peg

2. 4-hydroxy-tetrahydrodipicolinate reductase (4HTHDR)
   4-hydroxy-tetrahydrodipicolinate + H+ + NADH <=> H2O + NAD+ + 2,3,4,5-Tetrahydrodipicolinate  (cytosol)
   Genes: 1131627.3.1555.peg

3. L,L-diaminopimelate aminotransferase (irreversible) (26DAPLLATi)
   L-glutamate + H2O + H+ + 2,3,4,5-Tetrahydrodipicolinate => LL-2,6-Diaminoheptanedioate + 2-Oxoglutarate  (cytosol)
   Genes: 1131627.3.2100.peg

4. Acetyl-L,L-diaminopimelate aminotransferase (ACEDIPIT), EC 2.6.1.-
   2-Oxoglutarate + N6-Acetyl-LL-2,6-diaminoheptanedioate <=> N Acetyl L 2 amino 6 oxopimelate + L-glutamate  (cytosol)
   Genes: 1131627.3.2099.peg

5. 2,3,4,5-Tetrahydrodipicolinate conversion to L-2-Amino-6-oxopimelate (spontaneous) (L2A6OD2s)
   H2O + H+ + 2,3,4,5-Tetrahydrodipicolinate => L-2-Amino-6-oxopimelate  (cytosol)

6. N-acetyl-L,L-diaminopimelate deacetylase irreversible (DAPDAi)
   H2O + N6-Acetyl-LL-2,6-diaminoheptanedioate => LL-2,6-Diaminoheptanedioate + Acetate  (cytosol)
   Genes: CN39_RS13525

7. diaminopimelate decarboxylase (DAPDC), EC 4.1.1.20
   meso-2,6-Diaminoheptanedioate + H+ => CO2 + L-lysine  (cytosol)
   Genes: CN39_RS12825

8. lysine decarboxylase (LYSDC), EC 4.1.1.18
   H+ + L-lysine => 1,5-Diaminopentane + CO2  (cytosol)
   Genes: CN39_RS08085